Pathway: Biosynthesis of secondary metabolites - Sporosarcina ureilytica (part 2 of 2)
KEGG pathway surl01110
Organism: Sporosarcina ureilytica (Prokaryotes > Bacteria > Bacilli > Sporosarcina)
Genes are placed on KEGG's reference pathway by orthology. The organism may not use every step.

## Further reactions
  3-Phosphonopyruvate <=> Phosphonoacetaldehyde. 3-Phosphonopyruvate <=> Phosphonoacetaldehyde + CO2 (R04053, EC 4.1.1.82). Catalysed by phosphonopyruvate decarboxylase: BI350_13785.
  Fe-coproporphyrin III <=> Heme. Fe-coproporphyrin III + 2 S-Adenosyl-L-methionine <=> Heme + 2 CO2 + 2 5'-Deoxyadenosine + 2 L-Methionine (R12002, EC 1.3.98.6). Catalysed by AdoMet-dependent heme synthase: BI350_14800.
  Fe-coproporphyrin III <=> Heme. Fe-coproporphyrin III + 2 Hydrogen peroxide <=> Heme + 2 CO2 + 4 H2O (R11522, EC 1.3.98.5). Catalysed by hydrogen peroxide-dependent heme synthase: BI350_15885.
  L-Arogenate <=> L-Phenylalanine. L-Arogenate <=> L-Phenylalanine + H2O + CO2 (R00691, EC 4.2.1.51). Catalysed by prephenate dehydratase: BI350_08775.
  trans,trans-Farnesyl diphosphate <=> di-trans,poly-cis-Undecaprenyl diphosphate. trans,trans-Farnesyl diphosphate + 8 Isopentenyl diphosphate <=> di-trans,poly-cis-Undecaprenyl diphosphate + 8 Diphosphate (R06447, EC 2.5.1.31). Catalysed by undecaprenyl diphosphate synthase: BI350_12330.
  trans,trans-Farnesyl diphosphate <=> all-trans-Heptaprenyl diphosphate. trans,trans-Farnesyl diphosphate + 4 Isopentenyl diphosphate <=> all-trans-Heptaprenyl diphosphate + 4 Diphosphate (R09247, EC 2.5.1.30). Catalysed by heptaprenyl diphosphate synthase component 1: BI350_11335; heptaprenyl diphosphate synthase component 2: BI350_11325.
  Acyl-carrier protein + Malonyl-CoA <=> Malonyl-[acyl-carrier protein]. Malonyl-CoA + Acyl-carrier protein <=> CoA + Malonyl-[acyl-carrier protein] (R01626, EC 2.3.1.39). Catalysed by [acyl-carrier-protein] S-malonyltransferase: BI350_12655.
  Acetyl-CoA <=> Malonyl-CoA. ATP + Acetyl-CoA + HCO3- <=> ADP + Orthophosphate + Malonyl-CoA (R00742, EC 6.4.1.2). Catalysed by acetyl-CoA carboxylase, biotin carboxylase subunit: BI350_12975; acetyl-CoA carboxylase carboxyl transferase subunit alpha: BI350_06545; acetyl-CoA carboxylase carboxyl transferase subunit beta: BI350_06540; acetyl-CoA carboxylase biotin carboxyl carrier protein: BI350_09930, BI350_11825, BI350_12970.
  Acetaldehyde <=> Acetate. Acetaldehyde + NAD+ + H2O <=> Acetate + NADH + H+ (R00710, EC 1.2.1.3). Catalysed by aldehyde dehydrogenase (NAD+): BI350_08265, BI350_13365, BI350_14150, BI350_14830.
  Acetate <=> Acetyl-CoA. ATP + Acetate + CoA <=> AMP + Diphosphate + Acetyl-CoA (R00235, EC 6.2.1.1). Catalysed by acetyl-CoA synthetase: BI350_06390, BI350_06455.
  Propanoyl-CoA + Acetyl-CoA <=> 2-Methylacetoacetyl-CoA. Propanoyl-CoA + Acetyl-CoA <=> CoA + 2-Methylacetoacetyl-CoA (R00927, EC 2.3.1.16). Catalysed by acetyl-CoA acyltransferase: BI350_04795, BI350_06110.
  Acetaldehyde <=> Acetate. Acetaldehyde + NADP+ + H2O <=> Acetate + NADPH + H+ (R00711, EC 1.2.1.-). Catalysed by aldehyde dehydrogenase: BI350_01900.
  Malonyl-CoA <=> Dodecanoyl-[acyl-carrier protein]. Malonyl-CoA + Acetyl-CoA <=> Dodecanoyl-[acyl-carrier protein] (R11671). Catalysed by 3-oxoacyl-[acyl-carrier protein] reductase: BI350_07180, BI350_07935, BI350_08230, BI350_12170, BI350_14750; enoyl-[acyl-carrier protein] reductase I: BI350_09550, BI350_10015; [acyl-carrier-protein] S-malonyltransferase: BI350_12655.
  L-Aspartate <=> Oxaloacetate. L-Aspartate + 2-Oxoglutarate <=> Oxaloacetate + L-Glutamate (R00355, EC 2.6.1.1). Catalysed by aspartate aminotransferase: BI350_11190.
  Oxaloacetate <=> Phosphoenolpyruvate. ATP + Oxaloacetate <=> ADP + Phosphoenolpyruvate + CO2 (R00341, EC 4.1.1.49). Catalysed by phosphoenolpyruvate carboxykinase (ATP): BI350_05375.
  sn-Glycerol 1-phosphate <=> Heptaprenylglyceryl phosphate. sn-Glycerol 1-phosphate + all-trans-Heptaprenyl diphosphate <=> Heptaprenylglyceryl phosphate + Diphosphate (R12699, EC 2.5.1.-). Catalysed by heptaprenylglyceryl phosphate synthase: BI350_03660.
  Heptaprenylglycerol <=> Diacetylheptaprenylglycerol. Heptaprenylglycerol + 2 Acetyl-CoA <=> Diacetylheptaprenylglycerol + 2 CoA (R12701, EC 2.3.1.-). Catalysed by heptaprenylglycerol acetyltransferase: BI350_04465.
  Pyruvate <=> Phosphoenolpyruvate. ATP + Pyruvate <=> ADP + Phosphoenolpyruvate (R00200, EC 2.7.1.40). Catalysed by pyruvate kinase: BI350_06555.
  Pyruvate <=> Acetyl-CoA. Pyruvate + CoA + NAD+ <=> Acetyl-CoA + CO2 + NADH + H+ (R00209, EC 1.2.1.104). Catalysed by pyruvate dehydrogenase E1 component subunit alpha: BI350_13200; pyruvate dehydrogenase E1 component subunit beta: BI350_13195; dihydrolipoyl dehydrogenase: BI350_09835, BI350_13185.
  L-Tyrosine <=> 3-(4-Hydroxyphenyl)pyruvate. L-Tyrosine + 2-Oxoglutarate <=> 3-(4-Hydroxyphenyl)pyruvate + L-Glutamate (R00734, EC 2.6.1.1, 2.6.1.9). Catalysed by aspartate aminotransferase: BI350_11190; histidinol-phosphate aminotransferase: BI350_07770, BI350_11295.
  Dimethylallyl diphosphate <=> tRNA containing 6-isopentenyladenosine. Dimethylallyl diphosphate + tRNA adenine <=> Diphosphate + tRNA containing 6-isopentenyladenosine (R01122, EC 2.5.1.75). Catalysed by tRNA dimethylallyltransferase: BI350_12095.
  Dimethylallyl diphosphate <=> 1-Hydroxy-2-methyl-2-butenyl 4-diphosphate. Dimethylallyl diphosphate + 2 Oxidized ferredoxin + H2O <=> 1-Hydroxy-2-methyl-2-butenyl 4-diphosphate + 2 Reduced ferredoxin + 2 H+ (R08210, EC 1.17.7.4). Catalysed by 4-hydroxy-3-methylbut-2-en-1-yl diphosphate reductase: BI350_10220.
  Menaquinone <=> Menaquinol. Menaquinone + H+ + NADH <=> Menaquinol + NAD+ (R02964, EC 1.6.5.2). Catalysed by NAD(P)H dehydrogenase (quinone): BI350_01875, BI350_02500.
  Phylloquinol <=> Phylloquinone. Phylloquinone + NADH + H+ <=> Phylloquinol + NAD+ (R03816, EC 1.6.5.2). Catalysed by NAD(P)H dehydrogenase (quinone): BI350_01875, BI350_02500.
  L-Valine <=> 3-Methyl-2-oxobutanoic acid. L-Valine + H2O + NAD+ <=> 3-Methyl-2-oxobutanoic acid + Ammonia + NADH + H+ (R01434, EC 1.4.1.9). Catalysed by leucine dehydrogenase: BI350_09845.
  L-Isoleucine <=> (S)-3-Methyl-2-oxopentanoic acid. L-Isoleucine + NAD+ + H2O <=> (S)-3-Methyl-2-oxopentanoic acid + Ammonia + NADH + H+ (R02196, EC 1.4.1.9). Catalysed by leucine dehydrogenase: BI350_09845.
  2-Oxoglutarate <=> Succinyl-CoA. 2-Oxoglutarate + CoA + NAD+ <=> Succinyl-CoA + CO2 + NADH + H+ (R08549, EC 1.2.1.105). Catalysed by 2-oxoglutarate dehydrogenase E1 component: BI350_09240; dihydrolipoyl dehydrogenase: BI350_09835, BI350_13185.
  L-Glutamate <=> L-Glutamyl 5-phosphate. ATP + L-Glutamate <=> ADP + L-Glutamyl 5-phosphate (R00239, EC 2.7.2.11). Catalysed by glutamate 5-kinase: BI350_05890.
  Uroporphyrinogen I <=> Coproporphyrinogen I. Uroporphyrinogen I <=> Coproporphyrinogen I + 4 CO2 (R04972, EC 4.1.1.37). Catalysed by uroporphyrinogen decarboxylase: BI350_13990.
  Coproporphyrinogen III <=> Coproporphyrin III. Coproporphyrinogen III + 3 Oxygen <=> Coproporphyrin III + 3 Hydrogen peroxide (R04178, EC 1.3.3.15). Catalysed by protoporphyrinogen/coproporphyrinogen III oxidase: BI350_13980, BI350_14795.
  Heme <=> Heme O. Heme + H2O + trans,trans-Farnesyl diphosphate <=> Heme O + Diphosphate (R07411, EC 2.5.1.141). Catalysed by heme o synthase: BI350_09050, BI350_13100.
  Heme O <=> Heme A. Heme O + H2O + 2 Acceptor <=> Heme A + 2 Reduced acceptor (R07412, EC 1.17.99.9). Catalysed by heme a synthase: BI350_13105.
  3-Phospho-D-glycerate <=> 3-Phospho-D-glyceroyl phosphate. ATP + 3-Phospho-D-glycerate <=> ADP + 3-Phospho-D-glyceroyl phosphate (R01512, EC 2.7.2.3). Catalysed by phosphoglycerate kinase: BI350_04540.
  3-Phospho-D-glycerate <=> 3-Phosphonooxypyruvate. 3-Phospho-D-glycerate + NAD+ <=> 3-Phosphonooxypyruvate + NADH + H+ (R01513, EC 1.1.1.95). Catalysed by D-3-phosphoglycerate dehydrogenase / 2-oxoglutarate reductase: BI350_00470, BI350_05800.
  L-Serine <=> Pyruvate. L-Serine <=> Pyruvate + Ammonia (R00220, EC 4.3.1.17, 4.3.1.19). Catalysed by L-serine dehydratase: BI350_12675, BI350_12680; threonine dehydratase: BI350_09700, BI350_10955.
  L-Serine <=> O-Phospho-L-serine. O-Phospho-L-serine + H2O <=> L-Serine + Orthophosphate (R00582, EC 3.1.3.3). Catalysed by phosphoserine phosphatase: BI350_05790.
  O-Phospho-L-serine <=> 3-Phosphonooxypyruvate. O-Phospho-L-serine + 2-Oxoglutarate <=> 3-Phosphonooxypyruvate + L-Glutamate (R04173, EC 2.6.1.52). Catalysed by phosphoserine aminotransferase: BI350_00475.
  L-Cystathionine <=> L-Homocysteine. L-Cystathionine + H2O <=> L-Homocysteine + Ammonia + Pyruvate (R01286, EC 4.4.1.13). Catalysed by cysteine-S-conjugate beta-lyase: BI350_05090.
  2-(2'-Methylthio)ethylmalic acid <=> 3-(2'-Methylthio)ethylmalic acid (R08620, EC 4.2.1.170). Catalysed by 3-isopropylmalate/(R)-2-methylmalate dehydratase large subunit: BI350_07590, BI350_16220.
  2-Oxo-5-methylthiopentanoic acid <=> Homomethionine. 2-Oxo-5-methylthiopentanoic acid + L-Amino acid <=> Homomethionine + 2-Oxo acid (R08622, EC 2.6.1.-). Catalysed by branched-chain amino acid aminotransferase: BI350_11585.
  D-Glycerate <=> 2-Phospho-D-glycerate. D-Glycerate + ATP <=> 2-Phospho-D-glycerate + ADP (R08572, EC 2.7.1.165). Catalysed by glycerate 2-kinase: BI350_09555.
  2-Phospho-D-glycerate <=> Phosphoenolpyruvate. 2-Phospho-D-glycerate <=> Phosphoenolpyruvate + H2O (R00658, EC 4.2.1.11). Catalysed by enolase 1/2/3: BI350_04555.
  2-Phospho-D-glycerate <=> 3-Phospho-D-glycerate (R01518, EC 5.4.2.11, 5.4.2.12). Catalysed by 2,3-bisphosphoglycerate-dependent phosphoglycerate mutase: BI350_09525; 2,3-bisphosphoglycerate-independent phosphoglycerate mutase: BI350_04550.
  Ammonia <=> L-Glutamine. L-Glutamine + H2O <=> L-Glutamate + Ammonia (R00256, EC 3.5.1.2, 6.3.5.5). Catalysed by carbamoyl-phosphate synthase large subunit: BI350_12790; carbamoyl-phosphate synthase small subunit: BI350_12795; phosphoribosylformylglycinamidine synthase subunit PurQ / glutaminase: BI350_03580.
  L-Proline <=> (S)-1-Pyrroline-5-carboxylate. L-Proline + NAD+ <=> (S)-1-Pyrroline-5-carboxylate + NADH + H+ (R01248, EC 1.5.1.2). Catalysed by pyrroline-5-carboxylate reductase: BI350_09735.
  L-Proline <=> (S)-1-Pyrroline-5-carboxylate. L-Proline + NADP+ <=> (S)-1-Pyrroline-5-carboxylate + NADPH + H+ (R01251, EC 1.5.1.2). Catalysed by pyrroline-5-carboxylate reductase: BI350_09735.
  L-Proline <=> (S)-1-Pyrroline-5-carboxylate. L-Proline + Quinone <=> (S)-1-Pyrroline-5-carboxylate + Hydroquinone (R01253, EC 1.5.5.2). Catalysed by proline dehydrogenase: BI350_05515.
  ATP + Glycerol <=> ADP + sn-Glycerol 3-phosphate (R00847, EC 2.7.1.30). Catalysed by glycerol kinase: BI350_06805.
  Links D-Glyceraldehyde and D-Glycerate. D-Glyceraldehyde + NAD+ + H2O <=> D-Glycerate + NADH + H+ (R01752, EC 1.2.1.3). Catalysed by aldehyde dehydrogenase (NAD+): BI350_08265, BI350_13365, BI350_14150, BI350_14830.
  Phosphatidate <=> CDP-diacylglycerol. CTP + Phosphatidate <=> Diphosphate + CDP-diacylglycerol (R01799, EC 2.7.7.41). Catalysed by phosphatidate cytidylyltransferase: BI350_12325.
  Phosphatidate <=> 1-Acyl-sn-glycerol 3-phosphate. Phosphatidate + CoA <=> 1-Acyl-sn-glycerol 3-phosphate + Acyl-CoA (R02241, EC 2.3.1.51). Catalysed by 1-acyl-sn-glycerol-3-phosphate acyltransferase: BI350_03155, BI350_11385.
  1,2-Diacyl-sn-glycerol <=> Phosphatidate. ATP + 1,2-Diacyl-sn-glycerol <=> ADP + Phosphatidate (R02240, EC 2.7.1.107). Catalysed by diacylglycerol kinase (ATP): BI350_03695.
  ADP <=> ATP. ATP + NDP <=> ADP + Nucleoside triphosphate (R00331, EC 2.7.4.6). Catalysed by nucleoside-diphosphate kinase: BI350_11320.
  L-Ornithine <=> L-Glutamate 5-semialdehyde. L-Ornithine + 2-Oxoglutarate <=> L-Glutamate 5-semialdehyde + L-Glutamate (R00667, EC 2.6.1.13). Catalysed by ornithine--oxo-acid transaminase: BI350_05145.
  L-Glutamate 5-semialdehyde <=> L-Glutamyl 5-phosphate. L-Glutamate 5-semialdehyde + Orthophosphate + NADP+ <=> L-Glutamyl 5-phosphate + NADPH + H+ (R03313, EC 1.2.1.41). Catalysed by glutamate-5-semialdehyde dehydrogenase: BI350_05895.
  sn-Glycerol 3-phosphate <=> Glycerone phosphate. sn-Glycerol 3-phosphate + NAD+ <=> Glycerone phosphate + NADH + H+ (R00842, EC 1.1.1.94). Catalysed by glycerol-3-phosphate dehydrogenase (NAD(P)+): BI350_11370.
  sn-Glycerol 3-phosphate <=> Glycerone phosphate. sn-Glycerol 3-phosphate + NADP+ <=> Glycerone phosphate + NADPH + H+ (R00844, EC 1.1.1.94). Catalysed by glycerol-3-phosphate dehydrogenase (NAD(P)+): BI350_11370.
  sn-Glycerol 3-phosphate <=> Glycerone phosphate. sn-Glycerol 3-phosphate + FAD <=> Glycerone phosphate + FADH2 (R00848, EC 1.1.5.3). Catalysed by glycerol-3-phosphate dehydrogenase: BI350_06790.
  sn-Glycerol 3-phosphate <=> 1-Acyl-sn-glycerol 3-phosphate. Acyl phosphate + sn-Glycerol 3-phosphate <=> 1-Acyl-sn-glycerol 3-phosphate + Orthophosphate (R12241, EC 2.3.1.275). Catalysed by acyl phosphate:glycerol-3-phosphate acyltransferase: BI350_09070, BI350_09620.
  D-Ribulose 5-phosphate <=> D-Xylulose 5-phosphate (R01529, EC 5.1.3.1). Catalysed by ribulose-phosphate 3-epimerase: BI350_12705, BI350_14835.
  2-Polyprenyl-6-methoxy-1,4-benzoquinone <=> 2-Polyprenyl-3-methyl-6-methoxy-1,4-benzoquinone. 2-Polyprenyl-6-methoxy-1,4-benzoquinone + S-Adenosyl-L-methionine <=> 2-Polyprenyl-3-methyl-6-methoxy-1,4-benzoquinone + S-Adenosyl-L-homocysteine (R08774). Catalysed by demethylmenaquinone methyltransferase / 2-methoxy-6-polyprenyl-1,4-benzoquinol methylase: BI350_11330.
  D-Fructose 6-phosphate <=> D-Fructose 1,6-bisphosphate. ATP + D-Fructose 6-phosphate <=> ADP + D-Fructose 1,6-bisphosphate (R00756, EC 2.7.1.11). Catalysed by 6-phosphofructokinase 1: BI350_06550.
  D-Fructose 1,6-bisphosphate <=> Glycerone phosphate + D-Glyceraldehyde 3-phosphate (R01068, EC 4.1.2.13). Catalysed by fructose-bisphosphate aldolase, class II: BI350_15705.
  D-Glyceraldehyde 3-phosphate <=> Glycerone phosphate (R01015, EC 5.3.1.1). Catalysed by triosephosphate isomerase (TIM): BI350_04545.
  D-Glyceraldehyde 3-phosphate <=> 3-Phospho-D-glyceroyl phosphate. D-Glyceraldehyde 3-phosphate + Orthophosphate + NAD+ <=> 3-Phospho-D-glyceroyl phosphate + NADH + H+ (R01061, EC 1.2.1.12, 1.2.1.59). Catalysed by glyceraldehyde 3-phosphate dehydrogenase (phosphorylating): BI350_04535; glyceraldehyde-3-phosphate dehydrogenase (NAD(P)+) (phosphorylating): BI350_06625.
  D-Glyceraldehyde 3-phosphate <=> 3-Phospho-D-glyceroyl phosphate. D-Glyceraldehyde 3-phosphate + Orthophosphate + NADP+ <=> 3-Phospho-D-glyceroyl phosphate + NADPH + H+ (R01063, EC 1.2.1.59). Catalysed by glyceraldehyde-3-phosphate dehydrogenase (NAD(P)+) (phosphorylating): BI350_06625.
  D-Glyceraldehyde 3-phosphate + D-Fructose 6-phosphate <=> D-Erythrose 4-phosphate + D-Xylulose 5-phosphate. D-Fructose 6-phosphate + D-Glyceraldehyde 3-phosphate <=> D-Erythrose 4-phosphate + D-Xylulose 5-phosphate (R01067, EC 2.2.1.1). Catalysed by transketolase: BI350_12050.
  D-Glyceraldehyde 3-phosphate + Sedoheptulose 7-phosphate <=> D-Xylulose 5-phosphate + D-Ribose 5-phosphate. Sedoheptulose 7-phosphate + D-Glyceraldehyde 3-phosphate <=> D-Ribose 5-phosphate + D-Xylulose 5-phosphate (R01641, EC 2.2.1.1). Catalysed by transketolase: BI350_12050.
  D-Ribose 5-phosphate <=> 5-Phospho-alpha-D-ribose 1-diphosphate. ATP + D-Ribose 5-phosphate <=> AMP + 5-Phospho-alpha-D-ribose 1-diphosphate (R01049, EC 2.7.6.1). Catalysed by ribose-phosphate pyrophosphokinase: BI350_00865.
  D-Ribose 5-phosphate <=> D-Ribulose 5-phosphate (R01056, EC 5.3.1.6). Catalysed by ribose 5-phosphate isomerase B: BI350_15635.
  D-Glyceraldehyde 3-phosphate + Sedoheptulose 7-phosphate <=> D-Erythrose 4-phosphate + D-Fructose 6-phosphate. Sedoheptulose 7-phosphate + D-Glyceraldehyde 3-phosphate <=> D-Erythrose 4-phosphate + D-Fructose 6-phosphate (R08575, EC 2.2.1.2). Catalysed by transaldolase: BI350_15700.
  D-Fructose 6-phosphate <=> D-Fructose 1,6-bisphosphate. D-Fructose 1,6-bisphosphate + H2O <=> D-Fructose 6-phosphate + Orthophosphate (R00762, EC 3.1.3.11). Catalysed by fructose-1,6-bisphosphatase II: BI350_15690.
  2-Oxoadipate <=> Glutaryl-CoA. 2-Oxoadipate + CoA + NAD+ <=> Glutaryl-CoA + CO2 + NADH + H+ (R01933, EC 1.2.1.-). Catalysed by dihydrolipoyl dehydrogenase: BI350_09835, BI350_13185.
  Indole <=> L-Tryptophan. L-Serine + Indole <=> L-Tryptophan + H2O (R00674, EC 4.2.1.20). Catalysed by tryptophan synthase alpha chain: BI350_01520; tryptophan synthase beta chain: BI350_01515.
  meso-2,6-Diaminoheptanedioate <=> L-2-Amino-6-oxoheptanedioate. meso-2,6-Diaminoheptanedioate + NADP+ + H2O <=> L-2-Amino-6-oxoheptanedioate + Ammonia + NADPH + H+ (R02755, EC 1.4.1.16). Catalysed by diaminopimelate dehydrogenase: BI350_06775.
  L-Arginine <=> Urea + L-Ornithine. L-Arginine + H2O <=> L-Ornithine + Urea (R00551, EC 3.5.3.1). Catalysed by arginase: BI350_02360.
  Propanoyl-CoA <=> (S)-Methylmalonyl-CoA. ATP + Propanoyl-CoA + HCO3- <=> ADP + Orthophosphate + (S)-Methylmalonyl-CoA (R01859, EC 6.4.1.3). Catalysed by propionyl-CoA carboxylase beta subunit: BI350_09770.
  Prephenate <=> 3-(4-Hydroxyphenyl)pyruvate. Prephenate + NAD+ <=> 3-(4-Hydroxyphenyl)pyruvate + CO2 + NADH + H+ (R01728, EC 1.3.1.12). Catalysed by prephenate dehydrogenase: BI350_11290.
  Isocitrate <=> Oxalosuccinate. Isocitrate + NADP+ <=> Oxalosuccinate + NADPH + H+ (R01899, EC 1.1.1.42). Catalysed by isocitrate dehydrogenase: BI350_06575.
  Oxalosuccinate <=> 2-Oxoglutarate. Oxalosuccinate <=> 2-Oxoglutarate + CO2 (R00268, EC 1.1.1.42). Catalysed by isocitrate dehydrogenase: BI350_06575.
  (S)-Malate <=> Oxaloacetate. (S)-Malate + Quinone <=> Oxaloacetate + Hydroquinone (R00361, EC 1.1.5.4). Catalysed by malate dehydrogenase (quinone): BI350_03810.
  (S)-Malate <=> Fumarate. (S)-Malate <=> Fumarate + H2O (R01082, EC 4.2.1.2). Catalysed by fumarate hydratase, class II: BI350_02585.
  D-Glucose 1-phosphate <=> alpha-D-Glucose 6-phosphate (R00959, EC 5.4.2.2). Catalysed by phosphoglucomutase: BI350_14905.
  alpha-D-Glucose 6-phosphate <=> beta-D-Glucose 6-phosphate (R02739, EC 5.3.1.9). Catalysed by glucose-6-phosphate isomerase: BI350_14310.
  beta-D-Glucose 6-phosphate <=> D-Glucono-1,5-lactone 6-phosphate. beta-D-Glucose 6-phosphate + NADP+ <=> D-Glucono-1,5-lactone 6-phosphate + NADPH + H+ (R02736, EC 1.1.1.363, 1.1.1.49). Catalysed by glucose-6-phosphate 1-dehydrogenase: BI350_00495.
  6-Phospho-D-gluconate <=> D-Ribulose 5-phosphate. 6-Phospho-D-gluconate + NADP+ <=> D-Ribulose 5-phosphate + CO2 + NADPH + H+ (R01528, EC 1.1.1.44). Catalysed by 6-phosphogluconate dehydrogenase: BI350_14515.
  6-Phospho-D-gluconate <=> D-Ribulose 5-phosphate. 6-Phospho-D-gluconate + NAD+ <=> D-Ribulose 5-phosphate + CO2 + NADH + H+ (R10221, EC 1.1.1.343). Catalysed by 6-phosphogluconate dehydrogenase: BI350_14515.
  beta-D-Glucose 6-phosphate <=> D-Glucono-1,5-lactone 6-phosphate. beta-D-Glucose 6-phosphate + NAD+ <=> D-Glucono-1,5-lactone 6-phosphate + NADH + H+ (R10907, EC 1.1.1.363). Catalysed by glucose-6-phosphate 1-dehydrogenase: BI350_00495.
  alpha-D-Glucose 6-phosphate <=> beta-D-Fructose 6-phosphate (R02740, EC 5.3.1.9). Catalysed by glucose-6-phosphate isomerase: BI350_14310.
  alpha-D-Glucose 6-phosphate <=> D-Fructose 6-phosphate (R13199, EC 5.3.1.9). Catalysed by glucose-6-phosphate isomerase: BI350_14310.
  D-Glucose 1-phosphate <=> D-Glucose 6-phosphate (R08639, EC 5.4.2.2). Catalysed by phosphoglucomutase: BI350_14905.
  D-Gluconic acid <=> 6-Phospho-D-gluconate. ATP + D-Gluconic acid <=> ADP + 6-Phospho-D-gluconate (R01737, EC 2.7.1.12). Catalysed by gluconokinase: BI350_14335.
  D-Glucose 6-phosphate <=> D-Fructose 6-phosphate (R00771, EC 5.3.1.9). Catalysed by glucose-6-phosphate isomerase: BI350_14310.
  1D-myo-Inositol 3-phosphate <=> myo-Inositol. 1D-myo-Inositol 3-phosphate + H2O <=> myo-Inositol + Orthophosphate (R01187, EC 3.1.3.25). Catalysed by myo-inositol-1(or 4)-monophosphatase: BI350_13155, BI350_14435.
  alpha,alpha-Trehalose <=> D-Glucose. alpha,alpha-Trehalose + Orthophosphate <=> D-Glucose + beta-D-Glucose 1-phosphate (R02727, EC 2.4.1.64). Catalysed by alpha,alpha-trehalose phosphorylase: BI350_14265.
  L-Homoserine <=> O-Succinyl-L-homoserine. Succinyl-CoA + L-Homoserine <=> CoA + O-Succinyl-L-homoserine (R01777, EC 2.3.1.46). Catalysed by homoserine O-acetyltransferase/O-succinyltransferase: BI350_00210; homoserine O-succinyltransferase/O-acetyltransferase: BI350_05755.
  O-Succinyl-L-homoserine <=> Succinate + L-Cystathionine. O-Succinyl-L-homoserine + L-Cysteine <=> L-Cystathionine + Succinate (R03260, EC 2.5.1.48). Catalysed by cystathionine gamma-synthase: BI350_03460.
  Succinate <=> Succinyl-CoA. ATP + Succinate + CoA <=> ADP + Orthophosphate + Succinyl-CoA (R00405, EC 6.2.1.5). Catalysed by succinyl-CoA synthetase alpha subunit: BI350_12560; succinyl-CoA synthetase beta subunit: BI350_12565.
  Succinate <=> Fumarate. Quinone + Succinate <=> Hydroquinone + Fumarate (R02164, EC 1.3.5.1). Catalysed by succinate dehydrogenase flavoprotein subunit: BI350_06955; succinate dehydrogenase iron-sulfur subunit: BI350_06960; succinate dehydrogenase cytochrome b subunit: BI350_06950.
  Succinate <=> Succinyl-CoA. Succinyl-CoA + Acetate <=> Acetyl-CoA + Succinate (R10343, EC 2.8.3.18). Catalysed by succinyl-CoA:acetate CoA-transferase: BI350_01470.
  L-Threonine <=> 2-Oxobutanoate. L-Threonine <=> 2-Oxobutanoate + Ammonia (R00996, EC 4.3.1.19). Catalysed by threonine dehydratase: BI350_09700, BI350_10955.
  Penicillin <=> 6-Aminopenicillanate. Penicillin + H2O <=> Carboxylate + 6-Aminopenicillanate (R02170, EC 3.5.1.11). Catalysed by penicillin G amidase: BI350_02815.
  Fe-coproporphyrin III <=> Coproporphyrin III. Fe-coproporphyrin III + 2 H+ <=> Coproporphyrin III + Fe2+ (R11329, EC 4.99.1.9). Catalysed by protoporphyrin/coproporphyrin ferrochelatase: BI350_13985.
  Aminofructose 6-phosphate <=> Iminoerythrose 4-phosphate. Aminofructose 6-phosphate + D-Ribose 5-phosphate <=> Iminoerythrose 4-phosphate + Sedoheptulose 7-phosphate (R06590, EC 2.2.1.1). Catalysed by transketolase: BI350_12050.
  AMP <=> ADP. ATP + AMP <=> 2 ADP (R00127, EC 2.7.4.3). Catalysed by adenylate kinase: BI350_02210.
  IMP <=> 1-(5'-Phosphoribosyl)-5-formamido-4-imidazolecarboxamide. IMP + H2O <=> 1-(5'-Phosphoribosyl)-5-formamido-4-imidazolecarboxamide (R01127, EC 3.5.4.10). Catalysed by phosphoribosylaminoimidazolecarboxamide formyltransferase / IMP cyclohydrolase: BI350_03605.
  IMP <=> Xanthosine 5'-phosphate. IMP + NAD+ + H2O <=> Xanthosine 5'-phosphate + NADH + H+ (R01130, EC 1.1.1.205). Catalysed by IMP dehydrogenase: BI350_01105.
  Xanthosine 5'-phosphate <=> Xanthine. Xanthosine 5'-phosphate + Diphosphate <=> Xanthine + 5-Phospho-alpha-D-ribose 1-diphosphate (R02142, EC 2.4.2.22, 2.4.2.8). Catalysed by hypoxanthine phosphoribosyltransferase: BI350_00775; xanthine phosphoribosyltransferase: BI350_13005.
  Xanthosine <=> Xanthine. Xanthosine + Orthophosphate <=> Xanthine + alpha-D-Ribose 1-phosphate (R02297, EC 2.4.2.1). Catalysed by purine-nucleoside phosphorylase: BI350_09210.
  L-Asparagine <=> L-Aspartate. L-Asparagine + H2O <=> L-Aspartate + Ammonia (R00485, EC 3.5.1.1). Catalysed by L-asparaginase: BI350_01765.
  Sulfate <=> Adenylyl sulfate. ATP + Sulfate <=> Diphosphate + Adenylyl sulfate (R00529, EC 2.7.7.4). Catalysed by sulfate adenylyltransferase: BI350_03830.
  5-Phosphoribosylamine <=> 5-Phospho-alpha-D-ribose 1-diphosphate. 5-Phosphoribosylamine + Diphosphate + L-Glutamate <=> L-Glutamine + 5-Phospho-alpha-D-ribose 1-diphosphate + H2O (R01072, EC 2.4.2.14). Catalysed by amidophosphoribosyltransferase: BI350_03590.
  L-Leucine <=> 4-Methyl-2-oxopentanoate. L-Leucine + H2O + NAD+ <=> 4-Methyl-2-oxopentanoate + Ammonia + NADH + H+ (R01088, EC 1.4.1.9). Catalysed by leucine dehydrogenase: BI350_09845.
  L-Leucine <=> 4-Methyl-2-oxopentanoate. L-Leucine + 2-Oxoglutarate <=> 4-Methyl-2-oxopentanoate + L-Glutamate (R01090, EC 2.6.1.42). Catalysed by branched-chain amino acid aminotransferase: BI350_11585.
  Butanoyl-CoA <=> Crotonoyl-CoA. Butanoyl-CoA + FAD <=> FADH2 + Crotonoyl-CoA (R01175, EC 1.3.8.1, 1.3.8.7). Catalysed by butyryl-CoA dehydrogenase: BI350_07825, BI350_15740; acyl-CoA dehydrogenase: BI350_06125, BI350_07135, BI350_07175.
  Apo-[acyl-carrier protein] <=> Acyl-carrier protein. CoA + Apo-[acyl-carrier protein] <=> Adenosine 3',5'-bisphosphate + Acyl-carrier protein (R01625, EC 2.7.8.7). Catalysed by holo-[acyl-carrier protein] synthase: BI350_02975.
  (S)-3-Hydroxybutanoyl-CoA <=> Crotonoyl-CoA. (S)-3-Hydroxybutanoyl-CoA <=> Crotonoyl-CoA + H2O (R03026, EC 4.2.1.150). Catalysed by short-chain-enoyl-CoA hydratase: BI350_13920.
  (S)-2-Methylbutanoyl-CoA <=> 2-Methylbut-2-enoyl-CoA. (S)-2-Methylbutanoyl-CoA + Acceptor <=> 2-Methylbut-2-enoyl-CoA + Reduced acceptor (R03172, EC 1.3.8.1, 1.3.8.7). Catalysed by butyryl-CoA dehydrogenase: BI350_07825, BI350_15740; acyl-CoA dehydrogenase: BI350_06125, BI350_07135, BI350_07175.
  Links (S)-2-Methylbutanoyl-CoA and CoA. (S)-2-Methylbutanoyl-CoA + Enzyme N6-(dihydrolipoyl)lysine <=> CoA + [Dihydrolipoyllysine-residue (2-methylpropanoyl)transferase] S-(2-methylbutanoyl)dihydrolipoyllysine (R03174, EC 2.3.1.168). Catalysed by 2-oxoisovalerate dehydrogenase E2 component (dihydrolipoyl transacylase): BI350_09820.
  5-Phosphoribosylamine <=> 5'-Phosphoribosylglycinamide. ATP + 5-Phosphoribosylamine + Glycine <=> ADP + Orthophosphate + 5'-Phosphoribosylglycinamide (R04144, EC 6.3.4.13). Catalysed by phosphoribosylamine---glycine ligase: BI350_03610.
  5'-Phosphoribosylglycinamide <=> 5'-Phosphoribosyl-N-formylglycinamide. 10-Formyltetrahydrofolate + 5'-Phosphoribosylglycinamide <=> Tetrahydrofolate + 5'-Phosphoribosyl-N-formylglycinamide (R04325, EC 2.1.2.2). Catalysed by phosphoribosylglycinamide formyltransferase 1: BI350_03600.
  5'-Phosphoribosyl-N-formylglycinamide <=> 2-(Formamido)-N1-(5'-phosphoribosyl)acetamidine. ATP + 5'-Phosphoribosyl-N-formylglycinamide + L-Glutamine + H2O <=> ADP + Orthophosphate + 2-(Formamido)-N1-(5'-phosphoribosyl)acetamidine + L-Glutamate (R04463, EC 6.3.5.3). Catalysed by phosphoribosylformylglycinamidine synthase subunit PurS: BI350_03575; phosphoribosylformylglycinamidine synthase subunit PurQ / glutaminase: BI350_03580; phosphoribosylformylglycinamidine synthase subunit PurL: BI350_03585.
  2-(Formamido)-N1-(5'-phosphoribosyl)acetamidine <=> Aminoimidazole ribotide. ATP + 2-(Formamido)-N1-(5'-phosphoribosyl)acetamidine <=> ADP + Orthophosphate + Aminoimidazole ribotide (R04208, EC 6.3.3.1). Catalysed by phosphoribosylformylglycinamidine cyclo-ligase: BI350_03595.
  Aminoimidazole ribotide <=> 5-Carboxyamino-1-(5-phospho-D-ribosyl)imidazole. ATP + Aminoimidazole ribotide + HCO3- <=> ADP + Orthophosphate + 5-Carboxyamino-1-(5-phospho-D-ribosyl)imidazole (R07404, EC 6.3.4.18). Catalysed by 5-(carboxyamino)imidazole ribonucleotide synthase: BI350_03570.
  5-Carboxyamino-1-(5-phospho-D-ribosyl)imidazole <=> 1-(5-Phospho-D-ribosyl)-5-amino-4-imidazolecarboxylate (R07405, EC 5.4.99.18). Catalysed by 5-(carboxyamino)imidazole ribonucleotide mutase: BI350_03565.
  1-(5-Phospho-D-ribosyl)-5-amino-4-imidazolecarboxylate <=> 1-(5'-Phosphoribosyl)-5-amino-4-(N-succinocarboxamide)-imidazole. ATP + 1-(5-Phospho-D-ribosyl)-5-amino-4-imidazolecarboxylate + L-Aspartate <=> ADP + Orthophosphate + 1-(5'-Phosphoribosyl)-5-amino-4-(N-succinocarboxamide)-imidazole (R04591, EC 6.3.2.6). Catalysed by phosphoribosylaminoimidazole-succinocarboxamide synthase: BI350_02495.
  1-(5'-Phosphoribosyl)-5-amino-4-imidazolecarboxamide <=> 1-(5'-Phosphoribosyl)-5-formamido-4-imidazolecarboxamide. 10-Formyltetrahydrofolate + 1-(5'-Phosphoribosyl)-5-amino-4-imidazolecarboxamide <=> Tetrahydrofolate + 1-(5'-Phosphoribosyl)-5-formamido-4-imidazolecarboxamide (R04560, EC 2.1.2.3). Catalysed by phosphoribosylaminoimidazolecarboxamide formyltransferase / IMP cyclohydrolase: BI350_03605.
  N6-Acetyl-LL-2,6-diaminoheptanedioate <=> N-Acetyl-L-2-amino-6-oxopimelate. N6-Acetyl-LL-2,6-diaminoheptanedioate + 2-Oxoglutarate <=> N-Acetyl-L-2-amino-6-oxopimelate + L-Glutamate (R04467, EC 2.6.1.-). Catalysed by aminotransferase: BI350_10630, BI350_15425.
  2-Octaprenyl-6-methoxy-1,4-benzoquinone <=> 2-Octaprenyl-3-methyl-6-methoxy-1,4-benzoquinone. 2-Octaprenyl-6-methoxy-1,4-benzoquinone + S-Adenosyl-L-methionine <=> 2-Octaprenyl-3-methyl-6-methoxy-1,4-benzoquinone + S-Adenosyl-L-homocysteine (R04990). Catalysed by demethylmenaquinone methyltransferase / 2-methoxy-6-polyprenyl-1,4-benzoquinol methylase: BI350_11330.
  (S)-3-Methyl-2-oxopentanoic acid + Enzyme N6-(lipoyl)lysine <=> [Dihydrolipoyllysine-residue (2-methylpropanoyl)transferase] S-(2-methylbutanoyl)dihydrolipoyllysine + CO2 (R04225, EC 1.2.4.4). Catalysed by 2-oxoisovalerate dehydrogenase E1 component subunit alpha: BI350_09830; 2-oxoisovalerate dehydrogenase E1 component subunit beta: BI350_09825.
  Enzyme N6-(dihydrolipoyl)lysine + NAD+ <=> Enzyme N6-(lipoyl)lysine + NADH + H+ (R07618, EC 1.8.1.4). Catalysed by dihydrolipoyl dehydrogenase: BI350_09835, BI350_13185.

## Other genes on the map
  BI350_12660: phosphate acyltransferase [K03621; EC 2.3.1.274]

## Modules complete in this genome
  Valine/isoleucine biosynthesis, pyruvate => valine / 2-oxobutanoate => isoleucine (M00019)
  Cysteine biosynthesis, serine => cysteine (M00021)
  Shikimate pathway, phosphoenolpyruvate + erythrose-4P => chorismate (M00022)
  C10-C20 isoprenoid biosynthesis, bacteria (M00364)
  Glyoxylate cycle (M00012)
  Pantothenate biosynthesis, valine/L-aspartate => pantothenate (M00119)
  Threonine biosynthesis, aspartate => homoserine => threonine (M00018)
  C5 isoprenoid biosynthesis, non-mevalonate pathway (M00096)
